CoA synthesis in Homo sapiens
Subsystem of blankName (saracardoso/Metabolic_Models), a genome-scale metabolic model of Homo sapiens. It holds 3 reactions and 1 gene.

1. Pyrophasphatase (Dephospho Coenzyme A, Extracellular)
   H2O + dephospho-CoA → AMP + 2 H+ + phosphopantetheine  (extracellular)
   MetaNetX MNXR97763 Closed in the default model.

2. Phosphatase, Extracellular
   H2O + phosphopantetheine → Pi + pantetheine  (extracellular)
   MetaNetX MNXR102343 Closed in the default model.

3. Phosphopantothenate-Cysteine Ligase, EC 3.1.3.4
   ATP + cysteine + D-4-phosphopantothenate → (R)-4-phosphopantothenoyl-cysteine + AMP + H+ + PPi  (cytosol)
   Genes: PPCS
   MetaNetX MNXR103120